One subsystem of Path2Models BMID000000140543, a genome-scale metabolic model of Methanobrevibacter smithii (strain PS / ATCC 35061 / DSM 861): 1 reaction and 1 gene.
The model assigns no subsystems; reactions are grouped by the KEGG pathway of their KEGG reaction, so a group may be only a fragment of its pathway. Arrows are two-way because the pipeline did not curate directions.

- H2O + penicillin ⇌ 6-aminopenicillanic acid zwitterion + fatty acid anion in the intracellular. Penicillin amidohydrolase (EC 3.5.1.11), encoded by MetaCyc_GHWZ_1011_MONOMER.

Subsystem: Penicillin and cephalosporin biosynthesis